Glycerophospholipid metabolism in Clostridium sordellii ATCC 9714 (part 1 of 2)
Subsystem of AGORA2 Clostridium sordellii ATCC 9714, a genome-scale metabolic model of Clostridium sordellii ATCC 9714, version 2.01. It holds 154 reactions and 41 genes.

1. 14-methyl-hexa-decanoyl-ACP[acyl-carrier-protein] transferase, EC 2.3.1.180
   14-methyl-hexa-decanoyl-ACP + CoA <=> acyl carrier protein + fa12coa,Anteiso-C17:0 CoA Anteisoheptadecanoyl-CoA  (cytosol)
   Genes: g.209151.CDS.1216 or g.209151.CDS.1378

2. 2-methylbutanoyl-CoA[acyl-carrier-protein] transferase, EC 2.3.1.180
   2-methylbutanoyl-CoA(4-) + acyl carrier protein <=> 2-methylbutanoyl-ACP,2-methylbutyryl-ACP + CoA  (cytosol)
   Genes: g.209151.CDS.1378 or g.209151.CDS.1216

3. 12-methyl-tetra-decanoyl-ACP[acyl-carrier-protein] transferase, EC 2.3.1.180
   12-methyl-tetra-decanoyl-ACP + CoA <=> acyl carrier protein + fa4coa,Anteiso-C15:0 CoA Anteisopentadecanoyl-CoA  (cytosol)
   Genes: g.209151.CDS.1378 or g.209151.CDS.1216

4. 2-methylpropionyl-CoA[acyl-carrier-protein] transferase, EC 2.3.1.180
   acyl carrier protein + isobutyryl-CoA(4-) <=> 2-methylpropionyl-ACP,isobutyryl-ACP + CoA  (cytosol)
   Genes: g.209151.CDS.1216 or g.209151.CDS.1378

5. 14-methyl-pentadecanoyl-ACP[acyl-carrier-protein] transferase, EC 2.3.1.180
   14-methyl-pentadecanoyl-ACP + CoA <=> acyl carrier protein + fa6coa,Iso-C16:0 CoA Isohexadecanoyl-CoA  (cytosol)
   Genes: g.209151.CDS.1216 or g.209151.CDS.1378

6. 15-methyl-hexa-decanoyl-ACP[acyl-carrier-protein] transferase, EC 2.3.1.180
   15-methyl-hexa-decanoyl-ACP + CoA <=> acyl carrier protein + fa11coa, Iso-C17:0 CoA Isoheptadecanoyl-CoA  (cytosol)
   Genes: g.209151.CDS.1216 or g.209151.CDS.1378

7. 13-methyl-tetra-decanoyl-ACP[acyl-carrier-protein] transferase, EC 2.3.1.180
   13-methyl-tetra-decanoyl-ACP + CoA <=> acyl carrier protein + fa3coa,Iso-C15:0 CoA Isopentadecanoyl-CoA  (cytosol)
   Genes: g.209151.CDS.1378 or g.209151.CDS.1216

8. 12-methyl-tridecanoyl-ACP[acyl-carrier-protein] transferase, EC 2.3.1.180
   12-methyl-tridecanoyl-ACP + CoA <=> acyl carrier protein + fa1coa,Iso-C14:0 CoA Isotetradecanoyl-CoA  (cytosol)
   Genes: g.209151.CDS.1216 or g.209151.CDS.1378

9. 3-methylbutanoyl-CoA[acyl-carrier-protein] transferase, EC 2.3.1.180
   acyl carrier protein + Isovaleryl-CoA <=> 3-methylbutanoyl-ACP,isovaleryl-ACP + CoA  (cytosol)
   Genes: g.209151.CDS.1216 or g.209151.CDS.1378

10. hexadecanoyl-ACP[acyl-carrier-protein] transferase, EC 2.3.1.180
   CoA + Palmitoyl-ACP (n-C16:0ACP) <=> acyl carrier protein + Palmitoyl-CoA (n-C16:0CoA)  (cytosol)
   Genes: g.209151.CDS.1216 or g.209151.CDS.1378

11. stearyl-ACP[acyl-carrier-protein] transferase, EC 2.3.1.180
   CoA + Octadecanoyl-ACP (n-C18:0ACP) <=> acyl carrier protein + Stearoyl-CoA (n-C18:0CoA)  (cytosol)
   Genes: g.209151.CDS.1378 or g.209151.CDS.1216

12. tetradecanoyl-ACP[acyl-carrier-protein] transferase, EC 2.3.1.180
   CoA + Myristoyl-ACP (n-C14:0ACP) <=> acyl carrier protein + Tetradecanoyl-CoA (n-C14:0CoA)  (cytosol)
   Genes: g.209151.CDS.1378 or g.209151.CDS.1216

13. myristoyl-1-acylglycerol-3-phosphate O-acyltransferase, EC 2.3.1.51
   1-tetradecanoyl-sn-glycerol 3-phosphate + Tetradecanoyl-CoA (n-C14:0CoA) => CoA + 1,2-ditetradecanoyl-sn-glycerol 3-phosphate  (cytosol)
   Genes: g.209151.CDS.5808 or g.209151.CDS.5277

14. CDP-diacylglycerol synthetase (n-C14:0), EC 2.7.7.41
   CTP + H+ + 1,2-ditetradecanoyl-sn-glycerol 3-phosphate => CDP-1,2-ditetradecanoylglycerol + Diphosphate  (cytosol)
   Genes: g.209151.CDS.2925

15. Phosphatidylglycerol synthase (n-C14:0), EC 2.7.8.5
   CDP-1,2-ditetradecanoylglycerol + Glycerol 3-phosphate => CMP + H+ + Phosphatidylglycerophosphate (ditetradecanoyl, n-C14:0)  (cytosol)
   Genes: g.209151.CDS.3335 or g.209151.CDS.4013 or g.209151.CDS.3226

16. stearoyl-1-acylglycerol-3-phosphate O-acyltransferase, EC 2.3.1.51
   1-octadecanoyl-sn-glycerol 3-phosphate + Stearoyl-CoA (n-C18:0CoA) => CoA + 1,2-dioctadecanoyl-sn-glycerol 3-phosphate  (cytosol)
   Genes: g.209151.CDS.5277 or g.209151.CDS.5808

17. CDP-diacylglycerol synthetase (n-C18:0), EC 2.7.7.41
   CTP + H+ + 1,2-dioctadecanoyl-sn-glycerol 3-phosphate => CDP-1,2-dioctadecanoylglycerol + Diphosphate  (cytosol)
   Genes: g.209151.CDS.2925

18. Phosphatidylglycerol synthase (n-C18:0), EC 2.7.8.5
   CDP-1,2-dioctadecanoylglycerol + Glycerol 3-phosphate => CMP + H+ + Phosphatidylglycerophosphate (dioctadecanoyl, n-C18:0)  (cytosol)
   Genes: g.209151.CDS.4013 or g.209151.CDS.3335 or g.209151.CDS.3226

19. phosphatidylglycerol phosphate phosphatase (n-C18:0), EC 3.1.3.27
   H2O + Phosphatidylglycerophosphate (dioctadecanoyl, n-C18:0) => Phosphatidylglycerol (dioctadecanoyl, n-C18:0) + phosphate  (cytosol)

20. stearoyl-cardiolipin synthase, EC 2.7.8.-
   2 Phosphatidylglycerol (dioctadecanoyl, n-C18:0) <=> cardiolipin (tetraoctadecanoyl, n-C18:0) + Glycerol  (cytosol)
   Genes: g.209151.CDS.1763 or g.209151.CDS.1813 or g.209151.CDS.5561 or g.209151.CDS.5319

21. myristoyl-cardiolipin synthase, EC 2.7.8.-
   2 Phosphatidylglycerol (ditetradecanoyl, n-C14:0) <=> cardiolipin (tetratetradecanoyl, n-C14:0) + Glycerol  (cytosol)
   Genes: g.209151.CDS.1813 or g.209151.CDS.5561 or g.209151.CDS.5319 or g.209151.CDS.1763

22. palmitoyl-cardiolipin synthase, EC 2.7.8.-
   2 Phosphatidylglycerol (dihexadecanoyl, n-C16:0) <=> cardiolipin (tetrahexadecanoyl, n-C16:0) + Glycerol  (cytosol)
   Genes: g.209151.CDS.1763 or g.209151.CDS.1813 or g.209151.CDS.5319 or g.209151.CDS.5561

23. anteisopentadecanoyl-cardiolipin synthase, EC 2.7.8.-
   2 Phosphatidylglycerol (12-methyl-tetradecanoyl, anteiso-C15) <=> cardiolipin (12-methyl-tetradecanoyl, anteiso-C15) + Glycerol  (cytosol)
   Genes: g.209151.CDS.1763 or g.209151.CDS.1813 or g.209151.CDS.5319 or g.209151.CDS.5561

24. anteisoheptadecanoyl-cardiolipin synthase, EC 2.7.8.-
   2 Phosphatidylglycerol (14-methyl-hexadecanoyl, anteiso-C17) <=> cardiolipin (14-methyl-hexadecanoyl, anteiso-C17) + Glycerol  (cytosol)
   Genes: g.209151.CDS.1813 or g.209151.CDS.5319 or g.209151.CDS.5561 or g.209151.CDS.1763

25. isotetradecanoyl-cardiolipin synthase, EC 2.7.8.-
   2 Phosphatidylglycerol (12-methyltridecanoyl, iso-C14) <=> cardiolipin (12-methyl-tridecanoyl, iso-C14) + Glycerol  (cytosol)
   Genes: g.209151.CDS.1763 or g.209151.CDS.5319 or g.209151.CDS.5561 or g.209151.CDS.1813

26. isopentadecanoyl-cardiolipin synthase, EC 2.7.8.-
   2 Phosphatidylglycerol (13-methyltetradecanoyl, iso-C15) <=> cardiolipin (13-methyl-tetradecanoyl, iso-C15) + Glycerol  (cytosol)
   Genes: g.209151.CDS.1763 or g.209151.CDS.1813 or g.209151.CDS.5319 or g.209151.CDS.5561

27. isohexadecanoyl-cardiolipin synthase, EC 2.7.8.-
   2 Phosphatidylglycerol (14-methylpentadecanoyl, iso-C16) <=> cardiolipin (14-methyl-pentadecanoyl, iso-C16) + Glycerol  (cytosol)
   Genes: g.209151.CDS.1813 or g.209151.CDS.5561 or g.209151.CDS.5319 or g.209151.CDS.1763

28. isoheptadecanoyl-cardiolipin synthase, EC 2.7.8.-
   2 Phosphatidylglycerol (15-methyl-hexadecanoyl, iso-C17) <=> cardiolipin (15-methyl-hexadecanoyl, iso-C17) + Glycerol  (cytosol)
   Genes: g.209151.CDS.1763 or g.209151.CDS.5561 or g.209151.CDS.5319 or g.209151.CDS.1813

29. Glycerol dehydrogenase, EC 1.1.1.6
   Glycerol + NAD+ => glycerone + H+ + NADH  (cytosol)
   Genes: (g.209151.CDS.5543 or g.209151.CDS.4922) or (g.209151.CDS.4922 or g.209151.CDS.5543)

30. dihydroxyacetone kinase, EC 2.7.1.29
   ATP + glycerone => ADP + Dihydroxyacetone phosphate + H+  (cytosol)
   Genes: (g.209151.CDS.5389 or g.209151.CDS.5302 or g.209151.CDS.5828) or (g.209151.CDS.1272 or g.209151.CDS.1636)

31. Glycerol-3-Phosphate Dehydrogenase (NAD), EC 1.1.1.94
   Glycerol 3-phosphate + NAD+ <=> Dihydroxyacetone phosphate + H+ + NADH  (cytosol)
   Genes: (g.209151.CDS.982 or g.209151.CDS.1532) or (g.209151.CDS.982 or g.209151.CDS.1532)

32. Glycerol Kinase, EC 2.7.1.30
   ATP + Glycerol => ADP + Glycerol 3-phosphate + H+  (cytosol)
   Genes: g.209151.CDS.3816 or g.209151.CDS.2557 or g.209151.CDS.2495 or g.209151.CDS.3897 or g.209151.CDS.2376

33. glycerol-3-phosphate acyltransferase (C12:0), EC 2.3.1.15
   Dodecanoyl-ACP (n-C12:0ACP) + Glycerol 3-phosphate => 1-acyl-sn-glycerol 3-phosphate(2-) + acyl carrier protein  (cytosol)
   Genes: (g.209151.CDS.1271 or g.209151.CDS.1703) and (g.209151.CDS.1609 or g.209151.CDS.1590)

34. 1-tetradecanoyl-sn-glycerol 3-phosphate O-acyltransferase (n-C12:0), EC 2.3.1.51
   1-acyl-sn-glycerol 3-phosphate(2-) + Dodecanoyl-ACP (n-C12:0ACP) => acyl carrier protein + 1,2-didodecanoyl-sn-glycerol 3-phosphate  (cytosol)
   Genes: g.209151.CDS.5808 or g.209151.CDS.5277

35. CDP-diacylglycerol synthetase (n-C12:0), EC 2.7.7.41
   CTP + H+ + 1,2-didodecanoyl-sn-glycerol 3-phosphate => CDP-1,2-didodecanoylglycerol + Diphosphate  (cytosol)
   Genes: g.209151.CDS.2925

36. Phosphatidylglycerol synthase (n-C12:0), EC 2.7.8.5
   CDP-1,2-didodecanoylglycerol + Glycerol 3-phosphate => CMP + H+ + Phosphatidylglycerophosphate (didodecanoyl, n-C12:0)  (cytosol)
   Genes: g.209151.CDS.3226 or g.209151.CDS.4013 or g.209151.CDS.3335

37. Lysophospholipase L1 (2-acylglycerophosphotidate, n-C12:0), EC 3.1.1.5
   1-acyl-sn-glycerol 3-phosphate(2-) + H2O => laurate + Glycerol 3-phosphate + H+  (cytosol)
   Genes: g.209151.CDS.514 or g.209151.CDS.681

38. glycerol-3-phosphate acyltransferase (C14:0), EC 2.3.1.15
   Glycerol 3-phosphate + Myristoyl-ACP (n-C14:0ACP) => 1-tetradecanoyl-sn-glycerol 3-phosphate + acyl carrier protein  (cytosol)
   Genes: (g.209151.CDS.1703 or g.209151.CDS.1271) and (g.209151.CDS.1609 or g.209151.CDS.1590)

39. 1-tetradecanoyl-sn-glycerol 3-phosphate O-acyltransferase (n-C14:0), EC 2.3.1.51
   1-tetradecanoyl-sn-glycerol 3-phosphate + Myristoyl-ACP (n-C14:0ACP) => acyl carrier protein + 1,2-ditetradecanoyl-sn-glycerol 3-phosphate  (cytosol)
   Genes: g.209151.CDS.5808 or g.209151.CDS.5277

40. Lysophospholipase L1 (2-acylglycerophosphotidate, n-C14:0), EC 3.1.1.5
   1-tetradecanoyl-sn-glycerol 3-phosphate + H2O => Glycerol 3-phosphate + H+ + tetradecanoate (n-C14:0)  (cytosol)
   Genes: g.209151.CDS.681 or g.209151.CDS.514

41. glycerol-3-phosphate acyltransferase (C14:1), EC 2.3.1.15
   Glycerol 3-phosphate + cis-tetradec-7-enoyl-[acyl-carrier protein] (n-C14:1) => 1-tetradec-7-enoyl-sn-glycerol 3-phosphate + acyl carrier protein  (cytosol)
   Genes: (g.209151.CDS.1590 or g.209151.CDS.1609) and (g.209151.CDS.1703 or g.209151.CDS.1271)

42. 1-tetradec-7-enoyl-sn-glycerol 3-phosphate O-acyltransferase (n-C14:1), EC 2.3.1.51
   1-tetradec-7-enoyl-sn-glycerol 3-phosphate + cis-tetradec-7-enoyl-[acyl-carrier protein] (n-C14:1) => acyl carrier protein + 1,2-ditetradec-7-enoyl-sn-glycerol 3-phosphate  (cytosol)
   Genes: g.209151.CDS.5277 or g.209151.CDS.5808

43. CDP-diacylglycerol synthetase (n-C14:1), EC 2.7.7.41
   CTP + H+ + 1,2-ditetradec-7-enoyl-sn-glycerol 3-phosphate => CDP-1,2-ditetradec-7-enoylglycerol + Diphosphate  (cytosol)
   Genes: g.209151.CDS.2925

44. Phosphatidylglycerol synthase (n-C14:1), EC 2.7.8.5
   CDP-1,2-ditetradec-7-enoylglycerol + Glycerol 3-phosphate => CMP + H+ + Phosphatidylglycerophosphate (ditetradec-7-enoyl, n-C14:1)  (cytosol)
   Genes: g.209151.CDS.3226 or g.209151.CDS.3335 or g.209151.CDS.4013

45. Lysophospholipase L1 (2-acylglycerophosphotidate, n-C14:1), EC 3.1.1.5
   1-tetradec-7-enoyl-sn-glycerol 3-phosphate + H2O => Glycerol 3-phosphate + H+ + tetradecenoate (n-C14:1)  (cytosol)
   Genes: g.209151.CDS.514 or g.209151.CDS.681

46. glycerol-3-phosphate acyltransferase (C16:0), EC 2.3.1.15
   Glycerol 3-phosphate + Palmitoyl-ACP (n-C16:0ACP) => 1-hexadecanoyl-sn-glycerol 3-phosphate + acyl carrier protein  (cytosol)
   Genes: (g.209151.CDS.1590 or g.209151.CDS.1609) and (g.209151.CDS.1703 or g.209151.CDS.1271)

47. palmitoyl-1-acylglycerol-3-phosphate O-acyltransferase, EC 2.3.1.51
   1-hexadecanoyl-sn-glycerol 3-phosphate + Palmitoyl-CoA (n-C16:0CoA) => CoA + 1,2-dihexadecanoyl-sn-glycerol 3-phosphate  (cytosol)
   Genes: g.209151.CDS.5808 or g.209151.CDS.5277

48. CDP-diacylglycerol synthetase (n-C16:0), EC 2.7.7.41
   CTP + H+ + 1,2-dihexadecanoyl-sn-glycerol 3-phosphate => CDP-1,2-dihexadecanoylglycerol + Diphosphate  (cytosol)
   Genes: g.209151.CDS.2925

49. Phosphatidylglycerol synthase (n-C16:0), EC 2.7.8.5
   CDP-1,2-dihexadecanoylglycerol + Glycerol 3-phosphate => CMP + H+ + Phosphatidylglycerophosphate (dihexadecanoyl, n-C16:0)  (cytosol)
   Genes: g.209151.CDS.3226 or g.209151.CDS.4013 or g.209151.CDS.3335

50. 1-hexadecanoyl-sn-glycerol 3-phosphate O-acyltransferase (n-C16:0), EC 2.3.1.51
   1-hexadecanoyl-sn-glycerol 3-phosphate + Palmitoyl-ACP (n-C16:0ACP) => acyl carrier protein + 1,2-dihexadecanoyl-sn-glycerol 3-phosphate  (cytosol)
   Genes: g.209151.CDS.5277 or g.209151.CDS.5808

51. Lysophospholipase L1 (2-acylglycerophosphotidate, n-C16:0), EC 3.1.1.5
   1-hexadecanoyl-sn-glycerol 3-phosphate + H2O => Glycerol 3-phosphate + H+ + Hexadecanoate (n-C16:0)  (cytosol)
   Genes: g.209151.CDS.514 or g.209151.CDS.681

52. glycerol-3-phosphate acyltransferase (C16:1), EC 2.3.1.15
   Glycerol 3-phosphate + cis-hexadec-9-enoyl-[acyl-carrier protein] (n-C16:1) => 1-hexadec-9-enoyl-sn-glycerol 3-phosphate + acyl carrier protein  (cytosol)
   Genes: (g.209151.CDS.1590 or g.209151.CDS.1609) and (g.209151.CDS.1271 or g.209151.CDS.1703)

53. 1-hexadec-7-enoyl-sn-glycerol 3-phosphate O-acyltransferase (n-C16:1), EC 2.3.1.51
   1-hexadec-9-enoyl-sn-glycerol 3-phosphate + cis-hexadec-9-enoyl-[acyl-carrier protein] (n-C16:1) => acyl carrier protein + 1,2-dihexadec-9-enoyl-sn-glycerol 3-phosphate  (cytosol)
   Genes: g.209151.CDS.5808 or g.209151.CDS.5277

54. CDP-diacylglycerol synthetase (n-C16:1), EC 2.7.7.41
   CTP + H+ + 1,2-dihexadec-9-enoyl-sn-glycerol 3-phosphate => CDP-1,2-dihexadec-9-enoylglycerol + Diphosphate  (cytosol)
   Genes: g.209151.CDS.2925

55. Phosphatidylglycerol synthase (n-C16:1), EC 2.7.8.5
   CDP-1,2-dihexadec-9-enoylglycerol + Glycerol 3-phosphate => CMP + H+ + Phosphatidylglycerophosphate (dihexadec-9-enoyl, n-C16:1)  (cytosol)
   Genes: g.209151.CDS.4013 or g.209151.CDS.3335 or g.209151.CDS.3226

56. Lysophospholipase L1 (2-acylglycerophosphotidate, n-C16:1), EC 3.1.1.5
   1-hexadec-9-enoyl-sn-glycerol 3-phosphate + H2O => Glycerol 3-phosphate + H+ + Hexadecenoate (n-C16:1)  (cytosol)
   Genes: g.209151.CDS.681 or g.209151.CDS.514

57. glycerol-3-phosphate acyltransferase (C18:0), EC 2.3.1.15
   Glycerol 3-phosphate + Octadecanoyl-ACP (n-C18:0ACP) => 1-octadecanoyl-sn-glycerol 3-phosphate + acyl carrier protein  (cytosol)
   Genes: (g.209151.CDS.1271 or g.209151.CDS.1703) and (g.209151.CDS.1590 or g.209151.CDS.1609)

58. 1-octadecanoyl-sn-glycerol 3-phosphate O-acyltransferase (n-C18:0), EC 2.3.1.51
   1-octadecanoyl-sn-glycerol 3-phosphate + Octadecanoyl-ACP (n-C18:0ACP) => acyl carrier protein + 1,2-dioctadecanoyl-sn-glycerol 3-phosphate  (cytosol)
   Genes: g.209151.CDS.5277 or g.209151.CDS.5808

59. Lysophospholipase L1 (2-acylglycerophosphotidate, n-C18:0), EC 3.1.1.5
   1-octadecanoyl-sn-glycerol 3-phosphate + H2O => Glycerol 3-phosphate + H+ + octadecanoate (n-C18:0)  (cytosol)
   Genes: g.209151.CDS.514 or g.209151.CDS.681

60. glycerol-3-phosphate acyltransferase (C18:1), EC 2.3.1.15
   Glycerol 3-phosphate + cis-octadec-11-enoyl-[acyl-carrier protein] (n-C18:1) => 1-octadec-11-enoyl-sn-glycerol 3-phosphate + acyl carrier protein  (cytosol)
   Genes: (g.209151.CDS.1590 or g.209151.CDS.1609) and (g.209151.CDS.1703 or g.209151.CDS.1271)

61. 1-octadec-7-enoyl-sn-glycerol 3-phosphate O-acyltransferase (n-C18:1), EC 2.3.1.51
   1-octadec-11-enoyl-sn-glycerol 3-phosphate + cis-octadec-11-enoyl-[acyl-carrier protein] (n-C18:1) => acyl carrier protein + 1,2-dioctadec-11-enoyl-sn-glycerol 3-phosphate  (cytosol)
   Genes: g.209151.CDS.5808 or g.209151.CDS.5277

62. CDP-diacylglycerol synthetase (n-C18:1), EC 2.7.7.41
   CTP + H+ + 1,2-dioctadec-11-enoyl-sn-glycerol 3-phosphate => CDP-1,2-dioctadec-11-enoylglycerol + Diphosphate  (cytosol)
   Genes: g.209151.CDS.2925

63. Phosphatidylglycerol synthase (n-C18:1), EC 2.7.8.5
   CDP-1,2-dioctadec-11-enoylglycerol + Glycerol 3-phosphate => CMP + H+ + Phosphatidylglycerophosphate (dioctadec-11-enoyl, n-C18:1)  (cytosol)
   Genes: g.209151.CDS.3226 or g.209151.CDS.3335 or g.209151.CDS.4013

64. Lysophospholipase L1 (2-acylglycerophosphotidate, n-C18:1), EC 3.1.1.5
   1-octadec-11-enoyl-sn-glycerol 3-phosphate + H2O => Glycerol 3-phosphate + H+ + octadecenoate (n-C18:1)  (cytosol)
   Genes: g.209151.CDS.514 or g.209151.CDS.681

65. anteisopentadecanoyl-glycerol-3-phosphate O-acyltransferase, EC 2.3.1.15
   fa4coa,Anteiso-C15:0 CoA Anteisopentadecanoyl-CoA + Glycerol 3-phosphate + H+ => 1-anteisopentadecanoyl-sn-glycerol 3-phosphate (12-methyl-tetradecanoyl, anteiso-C15) + CoA  (cytosol)
   Genes: (g.209151.CDS.1703 or g.209151.CDS.1271) and (g.209151.CDS.1609 or g.209151.CDS.1590)

66. anteisopentadecanoyl-1-acylglycerol-3-phosphate O-acyltransferase, EC 2.3.1.51
   1-anteisopentadecanoyl-sn-glycerol 3-phosphate (12-methyl-tetradecanoyl, anteiso-C15) + fa4coa,Anteiso-C15:0 CoA Anteisopentadecanoyl-CoA => CoA + H+ + 1,2-dianteisopentadecanoyl-sn-glycerol 3-phosphate (12-methyl-tetradecanoyl, anteiso-C15)  (cytosol)
   Genes: g.209151.CDS.5808 or g.209151.CDS.5277

67. anteisopentadecanoyl-phosphatidate cytidylyltransferase, EC 2.7.7.41
   CTP + H+ + 1,2-dianteisopentadecanoyl-sn-glycerol 3-phosphate (12-methyl-tetradecanoyl, anteiso-C15) => CDP-1,2-dianteisopentadecanoylglycerol (12-methyl-tetradecanoyl, anteiso-C15) + Diphosphate  (cytosol)
   Genes: g.209151.CDS.2925

68. anteisopentadecanoyl-CDPdiacylglycerolsn-glycerol-3-phosphate 3-phosphatidyltransferase, EC 2.7.8.5
   CDP-1,2-dianteisopentadecanoylglycerol (12-methyl-tetradecanoyl, anteiso-C15) + Glycerol 3-phosphate => CMP + H+ + Phosphatidylglycerophosphate (12-methyl-tetradecanoyl, anteiso-C15)  (cytosol)
   Genes: g.209151.CDS.3335 or g.209151.CDS.4013 or g.209151.CDS.3226

69. anteisoheptadecanoyl-glycerol-3-phosphate O-acyltransferase, EC 2.3.1.15
   fa12coa,Anteiso-C17:0 CoA Anteisoheptadecanoyl-CoA + Glycerol 3-phosphate => 1-anteisoheptadecanoyl-sn-glycerol 3-phosphate (14-methyl-hexadecanoyl, anteiso-C17) + CoA  (cytosol)
   Genes: (g.209151.CDS.1590 or g.209151.CDS.1609) and (g.209151.CDS.1703 or g.209151.CDS.1271)

70. anteisoheptadecanoyl-1-acylglycerol-3-phosphate O-acyltransferase, EC 2.3.1.51
   1-anteisoheptadecanoyl-sn-glycerol 3-phosphate (14-methyl-hexadecanoyl, anteiso-C17) + fa12coa,Anteiso-C17:0 CoA Anteisoheptadecanoyl-CoA => CoA + 1,2-dianteisoheptadecanoyl-sn-glycerol 3-phosphate (14-methyl-hexadecanoyl, anteiso-C17)  (cytosol)
   Genes: g.209151.CDS.5808 or g.209151.CDS.5277

71. anteisoheptadecanoyl-phosphatidate cytidylyltransferase, EC 2.7.7.41
   CTP + H+ + 1,2-dianteisoheptadecanoyl-sn-glycerol 3-phosphate (14-methyl-hexadecanoyl, anteiso-C17) => CDP-1,2-dianteisoheptadecanoylglycerol (14-methyl-hexadecanoyl, anteiso-C17) + Diphosphate  (cytosol)
   Genes: g.209151.CDS.2925

72. anteisoheptadecanoyl-CDPdiacylglycerolsn-glycerol-3-phosphate 3-phosphatidyltransferase, EC 2.7.8.5
   CDP-1,2-dianteisoheptadecanoylglycerol (14-methyl-hexadecanoyl, anteiso-C17) + Glycerol 3-phosphate => CMP + H+ + Phosphatidylglycerophosphate (14-methyl-hexadecanoyl, anteiso-C17)  (cytosol)
   Genes: g.209151.CDS.3226 or g.209151.CDS.4013 or g.209151.CDS.3335

73. anteisoheptadecanoyl-Phosphatidylglycerophosphate phosphohydrolase, EC 3.1.3.27
   H2O + Phosphatidylglycerophosphate (14-methyl-hexadecanoyl, anteiso-C17) => Phosphatidylglycerol (14-methyl-hexadecanoyl, anteiso-C17) + phosphate  (cytosol)

74. anteisoheptadecanoyl-CDPdiacylglycerol-serine O-phosphatidyltransferase, EC 2.7.8.8
   CDP-1,2-dianteisoheptadecanoylglycerol (14-methyl-hexadecanoyl, anteiso-C17) + L-serine => CMP + H+ + Phosphatidylserine (14-methyl-hexadecanoyl, anteiso-C17)  (cytosol)

75. anteisoheptadecanoyl-phosphatidylserine decarboxylase, EC 4.1.1.65
   H+ + Phosphatidylserine (14-methyl-hexadecanoyl, anteiso-C17) => CO2 + Phosphatidylethanolamine (14-methyl-hexadecanoyl, anteiso-C17)  (cytosol)

76. anteisoheptadecanoyl-phosphatidic acid phosphatase, EC 3.1.3.4
   H2O + 1,2-dianteisoheptadecanoyl-sn-glycerol 3-phosphate (14-methyl-hexadecanoyl, anteiso-C17) => 1,2-Dianteisoheptadecanoyl-sn-glycerol + phosphate  (cytosol)

77. anteisoheptadecanoyl-UDP-glucosyltransferase (monoglucosyl)
   1,2-Dianteisoheptadecanoyl-sn-glycerol + UDPglucose <=> H+ + Monoglucosyl-1,2 dianteisoheptadecanoylglycerol + UDP  (cytosol)